Teichoic acid biosynthesis - Streptomyces sp. ICC4
KEGG pathway stic00552
Organism: Streptomyces sp. ICC4 (Prokaryotes > Bacteria > Actinomycetota > Streptomyces)
Projected from a reference pathway through KEGG orthologs, so not all of it need apply to this organism.
Only part of this genome's gene assignments is listed here.
Class: Metabolism > Glycan biosynthesis and metabolism

Teichoic acids (TAs) are a class of cell surface glycopolymers found in the cell wall of Gram-positive bacteria. They are anionic polymers consisting of glycerol phosphate (GroP) or ribitol phosphate (RboP) repeat units linked by phosphodiester bonds. There are two types of teichoic acids: wall teichoic acid (WTA), which is attached to peptidoglycan by a disaccharide linkage unit, and lipoteichoic acid (LTA), which is attached to the plasma membrane by the Glc-DAG anchor. The repat units of both WTA and LTA may further be modified by glycosyl residues and/or D-alanine esters, generating structural variations.

## Reactions
* di-trans,poly-cis-Undecaprenyl diphosphate => di-trans,poly-cis-Undecaprenyl phosphate. di-trans,poly-cis-Undecaprenyl diphosphate + H2O <=> di-trans,poly-cis-Undecaprenyl phosphate + Orthophosphate (R05627, EC 3.6.1.27). Catalysed by undecaprenyl-diphosphatase: DRB89_32440; undecaprenyl-diphosphatase: DRB89_17875.
* UDP-N-acetyl-D-glucosamine + di-trans,poly-cis-Undecaprenyl phosphate => N-Acetyl-alpha-D-glucosaminyl-diphospho-ditrans,octacis-undecaprenol. UDP-N-acetyl-D-glucosamine + di-trans,poly-cis-Undecaprenyl phosphate <=> N-Acetyl-alpha-D-glucosaminyl-diphospho-ditrans,octacis-undecaprenol + UMP (R12859, EC 2.7.8.33). Catalysed by UDP-GlcNAc:undecaprenyl-phosphate/decaprenyl-phosphate GlcNAc-1-phosphate transferase: DRB89_01515.
* N-Acetyl-alpha-D-glucosaminyl-diphospho-ditrans,octacis-undecaprenol + UDP-N-acetyl-D-mannosamine => N-Acetyl-beta-D-mannosaminyl-(1->4)-N-acetyl-alpha-D-glucosaminyl-diphospho-ditrans,octacis-undecaprenol. UDP-N-acetyl-D-mannosamine + N-Acetyl-alpha-D-glucosaminyl-diphospho-ditrans,octacis-undecaprenol <=> N-Acetyl-beta-D-mannosaminyl-(1->4)-N-acetyl-alpha-D-glucosaminyl-diphospho-ditrans,octacis-undecaprenol + UDP (R06129, EC 2.4.1.187). Catalysed by N-acetylglucosaminyldiphosphoundecaprenol N-acetyl-beta-D-mannosaminyltransferase: DRB89_32770.
* CDP-glycerol + 4-O-[(2R)-1-Glycerophospho]-N-acetyl-beta-D-mannosaminyl-(1->4)-N-acetyl-alpha-D-glucosaminyl-diphospho-ditrans,octacis-undecaprenol => PolyGroP-WTA. n CDP-glycerol + 4-O-[(2R)-1-Glycerophospho]-N-acetyl-beta-D-mannosaminyl-(1->4)-N-acetyl-alpha-D-glucosaminyl-diphospho-ditrans,octacis-undecaprenol <=> n CMP + PolyGroP-WTA (R12861, EC 2.7.8.12). Catalysed by CDP-glycerol glycerophosphotransferase: DRB89_03185, DRB89_23100.
